One subsystem of output (mishakula-group/BioEMMA_article), a genome-scale metabolic model of an organism or community that the file does not name: 67 reactions and 13 genes.

1. Succinyl-CoA:acetyl-CoA C-acyltransferase, EC 2.3.1.16
   CoA + 3-Oxoadipyl-CoA -> Acetyl-CoA + Succinyl-CoA  (cytosol)
   Genes: GJPNBCKF_00898 or GJPNBCKF_00947 or GJPNBCKF_01068 or GJPNBCKF_03123 or GJPNBCKF_03967

2. acetyl-CoA:propanoyl-CoA 2-C-acetyltransferase, EC 2.3.1.16
   Acetyl-CoA + Propionyl-CoA <-> CoA + 2-Methylacetoacetyl-CoA  (cytosol)
   Genes: GJPNBCKF_00898 or GJPNBCKF_00947 or GJPNBCKF_01068 or GJPNBCKF_03123 or GJPNBCKF_03967

3. butanoyl-CoA:acetyl-CoA C-butanoyltransferase, EC 2.3.1.16, 2.3.1.9
   Acetyl-CoA + Butyryl-CoA <-> CoA + 3-Oxohexanoyl-CoA  (cytosol)
   Genes: GJPNBCKF_00898 or GJPNBCKF_00947 or GJPNBCKF_01068 or GJPNBCKF_03123 or GJPNBCKF_03967

4. (S)-Hydroxyhexanoyl-CoA:NAD+ oxidoreductase, EC 1.1.1.35
   NAD + (S)-Hydroxyhexanoyl-CoA <-> H+ + NADH + 3-Oxohexanoyl-CoA  (cytosol)
   Genes: (GJPNBCKF_01067 or GJPNBCKF_03124) and GJPNBCKF_03969

5. Octanoyl-CoA:acetyl-CoA C-acyltransferase, EC 2.3.1.16
   Acetyl-CoA + Octanoyl-CoA <-> CoA + 3-Oxodecanoyl-CoA  (cytosol)
   Genes: GJPNBCKF_00898 or GJPNBCKF_00947 or GJPNBCKF_01068 or GJPNBCKF_03123 or GJPNBCKF_03967

6. (S)-Hydroxydecanoyl-CoA:NAD+ oxidoreductase, EC 1.1.1.35
   NAD + (S)-Hydroxydecanoyl-CoA <-> H+ + NADH + 3-Oxodecanoyl-CoA  (cytosol)
   Genes: (GJPNBCKF_01067 or GJPNBCKF_03124) and GJPNBCKF_03969

7. myristoyl-CoA:acetylCoA C-myristoyltransferase, EC 2.3.1.16
   Acetyl-CoA + Myristoyl-CoA <-> CoA + 3-Oxopalmitoyl-CoA  (cytosol)
   Genes: GJPNBCKF_00898 or GJPNBCKF_00947 or GJPNBCKF_01068 or GJPNBCKF_03123 or GJPNBCKF_03967

8. (S)-3-Hydroxyhexadecanoyl-CoA:NAD+ oxidoreductase, EC 1.1.1.35
   NAD + (S)-3-Hydroxyhexadecanoyl-CoA <-> H+ + NADH + 3-Oxopalmitoyl-CoA  (cytosol)
   Genes: (GJPNBCKF_01067 or GJPNBCKF_03124) and GJPNBCKF_03969

9. Decanoyl-CoA:acetyl-CoA C-acyltransferase, EC 2.3.1.16
   Acetyl-CoA + Decanoyl-CoA <-> CoA + 3-Oxododecanoyl-CoA  (cytosol)
   Genes: GJPNBCKF_00898 or GJPNBCKF_00947 or GJPNBCKF_01068 or GJPNBCKF_03123 or GJPNBCKF_03967

10. (S)-3-Hydroxydodecanoyl-CoA:NAD+ oxidoreductase, EC 1.1.1.35
   NAD + (S)-3-Hydroxydodecanoyl-CoA <-> H+ + NADH + 3-Oxododecanoyl-CoA  (cytosol)
   Genes: (GJPNBCKF_01067 or GJPNBCKF_03124) and GJPNBCKF_03969

11. Hexanoyl-CoA:acetyl-CoA C-acyltransferase, EC 2.3.1.16
   Acetyl-CoA + Hexanoyl-CoA <-> CoA + 3-Oxooctanoyl-CoA  (cytosol)
   Genes: GJPNBCKF_00898 or GJPNBCKF_00947 or GJPNBCKF_01068 or GJPNBCKF_03123 or GJPNBCKF_03967

12. (S)-Hydroxyoctanoyl-CoA:NAD+ oxidoreductase, EC 1.1.1.35
   NAD + (S)-Hydroxyoctanoyl-CoA <-> H+ + NADH + 3-Oxooctanoyl-CoA  (cytosol)
   Genes: (GJPNBCKF_01067 or GJPNBCKF_03124) and GJPNBCKF_03969

13. rxn03796, EC 2.3.1.16
   CoA + Benzoyl acetyl-CoA <-> H+ + Acetyl-CoA + Benzoyl-CoA  (cytosol)
   Genes: GJPNBCKF_00898 or GJPNBCKF_00947 or GJPNBCKF_01068 or GJPNBCKF_03123 or GJPNBCKF_03967

14. Acyl-CoA:acetyl-CoA C-acyltransferase, EC 2.3.1.16
   Acetyl-CoA + Acyl-CoA <-> CoA + 3-Oxoacyl-CoA  (cytosol)
   Genes: GJPNBCKF_00898 or GJPNBCKF_00947 or GJPNBCKF_01068 or GJPNBCKF_03123 or GJPNBCKF_03967

15. (3S)-3-Hydroxyacyl-CoA:NAD+ oxidoreductase, EC 1.1.1.35
   NAD + (S)-3-Hydroxyacyl-CoA <-> H+ + NADH + 3-Oxoacyl-CoA  (cytosol)
   Genes: (GJPNBCKF_01067 or GJPNBCKF_03124) and GJPNBCKF_03969

16. Lauroyl-CoA:acetyl-CoA C-acyltransferase, EC 2.3.1.16
   Acetyl-CoA + Lauroyl-CoA <-> CoA + 3-Oxotetradecanoyl-CoA  (cytosol)
   Genes: GJPNBCKF_00898 or GJPNBCKF_00947 or GJPNBCKF_01068 or GJPNBCKF_03123 or GJPNBCKF_03967

17. (S)-3-Hydroxytetradecanoyl-CoA:NAD+ oxidoreductase, EC 1.1.1.35
   H+ + NADH + 3-Oxotetradecanoyl-CoA -> NAD + (S)-3-Hydroxytetradecanoyl-CoA  (cytosol)
   Genes: (GJPNBCKF_01067 or GJPNBCKF_03124) and GJPNBCKF_03969

18. (S)-3-Hydroxytetradecanoyl-CoA hydro-lyase, EC 4.2.1.17
   (S)-3-Hydroxytetradecanoyl-CoA <-> H2O + (2E)-Tetradecenoyl-CoA  (cytosol)
   Genes: (GJPNBCKF_01067 or GJPNBCKF_03124) and (GJPNBCKF_03970 or GJPNBCKF_03971)

19. Tetradecanoyl-CoA:(acceptor) 2,3-oxidoreductase, EC 1.3.8.8
   H+ + FAD + Myristoyl-CoA <-> FADH2 + (2E)-Tetradecenoyl-CoA  (cytosol)
   Genes: GJPNBCKF_03742

20. rxn07681, EC 2.3.1.16
   Acetyl-CoA + OPC6-CoA <-> CoA + 3-Oxo-OPC8-CoA  (cytosol)
   Genes: GJPNBCKF_00898 or GJPNBCKF_00947 or GJPNBCKF_01068 or GJPNBCKF_03123 or GJPNBCKF_03967

21. rxn07680, EC 1.1.1.35
   NAD + 3-Hydroxy-OPC8-CoA <-> H+ + NADH + 3-Oxo-OPC8-CoA  (cytosol)
   Genes: (GJPNBCKF_01067 or GJPNBCKF_03124) and GJPNBCKF_03969

22. rxn07685, EC 2.3.1.16
   Acetyl-CoA + OPC4-CoA <-> CoA + 3-Oxo-OPC6-CoA  (cytosol)
   Genes: GJPNBCKF_00898 or GJPNBCKF_00947 or GJPNBCKF_01068 or GJPNBCKF_03123 or GJPNBCKF_03967

23. rxn07684, EC 1.1.1.35
   NAD + 3-Hydroxy-OPC6-CoA <-> H+ + NADH + 3-Oxo-OPC6-CoA  (cytosol)
   Genes: (GJPNBCKF_01067 or GJPNBCKF_03124) and GJPNBCKF_03969

24. rxn07689, EC 2.3.1.16
   Acetyl-CoA + (+)-7-Isojasmonic acid CoA <-> CoA + 3-Oxo-OPC4-CoA  (cytosol)
   Genes: GJPNBCKF_00898 or GJPNBCKF_00947 or GJPNBCKF_01068 or GJPNBCKF_03123 or GJPNBCKF_03967

25. rxn07688, EC 1.1.1.35
   NAD + 3-Hydroxy-OPC4-CoA <-> H+ + NADH + 3-Oxo-OPC4-CoA  (cytosol)
   Genes: (GJPNBCKF_01067 or GJPNBCKF_03124) and GJPNBCKF_03969

26. rxn07727, EC 2.3.1.16
   Acetyl-CoA + (4Z,7Z,10Z,13Z,16Z,19Z)-Docosahexaenoyl-CoA <-> CoA + (6Z,9Z,12Z,15Z,18Z,21Z)-3-Oxotetracosahexa-6,9,12,15,18,21-enoyl-CoA  (cytosol)
   Genes: GJPNBCKF_00898 or GJPNBCKF_00947 or GJPNBCKF_01068 or GJPNBCKF_03123 or GJPNBCKF_03967

27. rxn07743, EC 2.3.1.16
   Acetyl-CoA + (4Z,7Z,10Z,13Z,16Z)-Docosapentaenoyl-CoA <-> CoA + (6Z,9Z,12Z,15Z,18Z)-3-Oxotetracosapenta-6,9,12,15,18-enoyl-CoA  (cytosol)
   Genes: GJPNBCKF_00898 or GJPNBCKF_00947 or GJPNBCKF_01068 or GJPNBCKF_03123 or GJPNBCKF_03967

28. 7-methyl-3-oxo-6-octenoyl-CoA:acetyl-CoA C-acyltransferase, EC 2.3.1.16
   CoA + 7-Methyl-3-oxo-6-octenoyl-CoA <-> Acetyl-CoA + 5-Methylhex-4-enoyl-CoA  (cytosol)
   Genes: GJPNBCKF_00898 or GJPNBCKF_00947 or GJPNBCKF_01068 or GJPNBCKF_03123 or GJPNBCKF_03967

29. 3-methylcrotonyl-CoA:acetyl-CoA C-acyltransferase, EC 2.3.1.16
   CoA + 5-Methyl-3-oxo-4-hexenoyl-CoA <-> H+ + Acetyl-CoA + Dimethylacryloyl-CoA  (cytosol)
   Genes: GJPNBCKF_00898 or GJPNBCKF_00947 or GJPNBCKF_01068 or GJPNBCKF_03123 or GJPNBCKF_03967

30. 3-Hydroxyisopentyl-CoA hydro-lyase, EC 4.2.1.17
   3-Hydroxyisovaleryl-CoA <-> H2O + H+ + Dimethylacryloyl-CoA  (cytosol)
   Genes: (GJPNBCKF_01067 or GJPNBCKF_03124) and (GJPNBCKF_03970 or GJPNBCKF_03971)

31. Butanoate:CoA ligase (AMP-forming), EC 6.2.1.2, 6.2.1.3
   ATP + CoA + Butyrate -> PPi + H+ + AMP + Butyryl-CoA  (cytosol)
   Genes: GJPNBCKF_00184 or GJPNBCKF_01535

32. (S)-3-Hydroxybutanoyl-CoA:NAD+ oxidoreductase, EC 1.1.1.35
   NAD + (S)-3-Hydroxybutyryl-CoA <-> H+ + NADH + Acetoacetyl-CoA  (cytosol)
   Genes: (GJPNBCKF_01067 or GJPNBCKF_03124) and GJPNBCKF_03969

33. 3-Hydroxypropionyl-CoA hydro-lyase, EC 4.2.1.17
   3-Hydroxypropanoyl-CoA <-> H2O + Acrylyl-CoA  (cytosol)
   Genes: (GJPNBCKF_01067 or GJPNBCKF_03124) and (GJPNBCKF_03970 or GJPNBCKF_03971)

34. Octanoyl-CoA:oxygen 2-oxidoreductase, EC 1.3.8.8
   H+ + FAD + Octanoyl-CoA <-> FADH2 + (2E)-Octenoyl-CoA  (cytosol)
   Genes: GJPNBCKF_03742

35. (S)-Hydroxyoctanoyl-CoA hydro-lyase, EC 4.2.1.17
   (S)-Hydroxyoctanoyl-CoA <-> H2O + (2E)-Octenoyl-CoA  (cytosol)
   Genes: (GJPNBCKF_01067 or GJPNBCKF_03124) and (GJPNBCKF_03970 or GJPNBCKF_03971)

36. Lauroyl-CoA:(acceptor) 2,3-oxidoreductase, EC 1.3.8.8
   H+ + FAD + Lauroyl-CoA <-> FADH2 + (2E)-Dodecenoyl-CoA  (cytosol)
   Genes: GJPNBCKF_03742

37. (S)-3-Hydroxydodecanoyl-CoA hydro-lyase, EC 4.2.1.17
   (S)-3-Hydroxydodecanoyl-CoA <-> H2O + (2E)-Dodecenoyl-CoA  (cytosol)
   Genes: (GJPNBCKF_01067 or GJPNBCKF_03124) and (GJPNBCKF_03970 or GJPNBCKF_03971)

38. (2S,3S)-3-Hydroxy-2-methylbutanoyl-CoA hydro-liase, EC 4.2.1.17
   2-methyl-3-hydroxy-butyryl-CoA <-> H2O + Tiglyl-CoA  (cytosol)
   Genes: (GJPNBCKF_01067 or GJPNBCKF_03124) and (GJPNBCKF_03970 or GJPNBCKF_03971)

39. Enoyl-CoA-hydratase-1, EC 4.2.1.17
   H2O + H+ + Tiglyl-CoA <-> 3-Hydroxy-2-methyl-butyryl-CoA  (cytosol)
   Genes: (GJPNBCKF_01067 or GJPNBCKF_03124) and (GJPNBCKF_03970 or GJPNBCKF_03971)

40. (S)-3-Hydroxyisobutyryl-CoA hydro-lyase, EC 4.2.1.17
   H2O + Methacrylyl-CoA <-> (S)-3-Hydroxyisobutyryl-CoA  (cytosol)
   Genes: (GJPNBCKF_01067 or GJPNBCKF_03124) and (GJPNBCKF_03970 or GJPNBCKF_03971)

41. (S)-3-Hydroxyhexadecanoyl-CoA hydro-lyase, EC 4.2.1.17
   (S)-3-Hydroxyhexadecanoyl-CoA <-> H2O + (2E)-Hexadecenoyl-CoA  (cytosol)
   Genes: (GJPNBCKF_01067 or GJPNBCKF_03124) and (GJPNBCKF_03970 or GJPNBCKF_03971)

42. (S)-Hydroxydecanoyl-CoA hydro-lyase, EC 4.2.1.17
   (S)-Hydroxydecanoyl-CoA <-> H2O + (2E)-Decenoyl-CoA  (cytosol)
   Genes: (GJPNBCKF_01067 or GJPNBCKF_03124) and (GJPNBCKF_03970 or GJPNBCKF_03971)

43. Decanoyl-CoA:(acceptor) 2,3-oxidoreductase, EC 1.3.8.8
   H+ + FAD + Decanoyl-CoA <-> FADH2 + (2E)-Decenoyl-CoA  (cytosol)
   Genes: GJPNBCKF_03742

44. (S)-Hydroxyhexanoyl-CoA hydro-lyase, EC 4.2.1.17
   (S)-Hydroxyhexanoyl-CoA <-> H2O + (2E)-Hexenoyl-CoA  (cytosol)
   Genes: (GJPNBCKF_01067 or GJPNBCKF_03124) and (GJPNBCKF_03970 or GJPNBCKF_03971)

45. Hexanoyl-CoA:(acceptor) 2,3-oxidoreductase, EC 1.3.8.8
   H+ + FAD + Hexanoyl-CoA <-> FADH2 + (2E)-Hexenoyl-CoA  (cytosol)
   Genes: GJPNBCKF_03742

46. 3alpha,7alpha,24-trihydroxy-5beta-cholestanoyl-CoA:NAD+ oxidoreductase, EC 1.1.1.35
   NAD + 3alpha,7alpha,24-Trihydroxy-5beta-cholestanoyl-CoA <-> H+ + NADH + 3alpha,7alpha-Dihydroxy-5beta-24-oxocholestanoyl-CoA  (cytosol)
   Genes: (GJPNBCKF_01067 or GJPNBCKF_03124) and GJPNBCKF_03969

47. acetyl-CoA C-acyltransferase, putative / 3-ketoacyl-CoA thiolase, putative, EC 2.3.1.16
   CoA + 3alpha,7alpha-Dihydroxy-5beta-24-oxocholestanoyl-CoA -> Propionyl-CoA + Chenodeoxyglycocholoyl-CoA  (cytosol)
   Genes: GJPNBCKF_00898 or GJPNBCKF_00947 or GJPNBCKF_01068 or GJPNBCKF_03123 or GJPNBCKF_03967

48. 3alpha,7alpha,12alpha,24-tetrahydroxy-5beta-cholestanoyl-CoA:NAD+ oxidoreductase, EC 1.1.1.35
   NAD + 3alpha,7alpha,12alpha,24-Tetrahydroxy-5beta-cholestanoyl-CoA <-> H+ + NADH + 3alpha,7alpha,12alpha-Trihydroxy-5beta-24-oxocholestanoyl-CoA  (cytosol)
   Genes: (GJPNBCKF_01067 or GJPNBCKF_03124) and GJPNBCKF_03969

49. 3alpha,7alpha,12alpha,24-tetrahydroxy-5beta-cholestanoyl-CoA:NAD+ oxidoreductase, EC 1.1.1.35
   NAD + (24R,25R)-3alpha,7alpha,12alpha,24-Tetrahydroxy-5beta-cholestan-26- oyl-CoA <-> H+ + NADH + 3alpha,7alpha,12alpha-Trihydroxy-5beta-24-oxocholestanoyl-CoA  (cytosol)
   Genes: (GJPNBCKF_01067 or GJPNBCKF_03124) and GJPNBCKF_03969

50. (3S)-3-Hydroxyacyl-CoA:NAD+ oxidoreductase, EC 1.1.1.35
   NAD + (Hydroxymethylphenyl)succinyl-CoA <-> H+ + NADH + Benzoylsuccinyl-CoA  (cytosol)
   Genes: (GJPNBCKF_01067 or GJPNBCKF_03124) and GJPNBCKF_03969

51. cis-2-Methyl-5-isopropylhexa-2,5-dienoyl-CoA hydro-lyase, EC 4.2.1.17
   H2O + cis-2-Methyl-5-isopropylhexa-2,5-dienoyl-CoA <-> 3-Hydroxy-2,6-dimethyl-5-methylene-heptanoyl-CoA  (cytosol)
   Genes: (GJPNBCKF_01067 or GJPNBCKF_03124) and (GJPNBCKF_03970 or GJPNBCKF_03971)

52. trans-2-Methyl-5-isopropylhexa-2,5-dienoyl-CoA hydro-lyase, EC 4.2.1.17
   H2O + trans-2-Methyl-5-isopropylhexa-2,5-dienoyl-CoA <-> 3-Hydroxy-2,6-dimethyl-5-methylene-heptanoyl-CoA  (cytosol)
   Genes: (GJPNBCKF_01067 or GJPNBCKF_03124) and (GJPNBCKF_03970 or GJPNBCKF_03971)

53. (S)-3-hydroxyacyl-CoA:NAD+ oxidoreductase, EC 1.1.1.35
   H+ + NADH + 3-Oxoadipyl-CoA -> NAD + (3S)-3-Hydroxyadipyl-CoA  (cytosol)
   Genes: (GJPNBCKF_01067 or GJPNBCKF_03124) and GJPNBCKF_03969

54. (3S)-3-hydroxyacyl-CoA hydro-lyase, EC 4.2.1.17
   H2O + 5-Carboxy-2-pentenoyl-CoA <-> H+ + (3S)-3-Hydroxyadipyl-CoA  (cytosol)
   Genes: (GJPNBCKF_01067 or GJPNBCKF_03124) and (GJPNBCKF_03970 or GJPNBCKF_03971)

55. (3S)-3-Hydroxyacyl-CoA hydro-lyase, EC 4.2.1.17
   (S)-3-Hydroxyacyl-CoA <-> H2O + trans-2-Enoyl-CoA  (cytosol)
   Genes: (GJPNBCKF_01067 or GJPNBCKF_03124) and (GJPNBCKF_03970 or GJPNBCKF_03971)

56. (3R)-3-Hydroxyacyl-CoA hydro-lyase, EC 4.2.1.17
   (R)-3-Hydroxyacyl-CoA <-> H2O + cis-2,3-Dehydroacyl-CoA  (cytosol)
   Genes: (GJPNBCKF_01067 or GJPNBCKF_03124) and (GJPNBCKF_03970 or GJPNBCKF_03971)

57. rxn07679, EC 4.2.1.17
   3-Hydroxy-OPC8-CoA <-> H2O + trans-2-Enoyl-OPC8-CoA  (cytosol)
   Genes: (GJPNBCKF_01067 or GJPNBCKF_03124) and (GJPNBCKF_03970 or GJPNBCKF_03971)

58. rxn07683, EC 4.2.1.17
   3-Hydroxy-OPC6-CoA <-> H2O + trans-2-Enoyl-OPC6-CoA  (cytosol)
   Genes: (GJPNBCKF_01067 or GJPNBCKF_03124) and (GJPNBCKF_03970 or GJPNBCKF_03971)

59. rxn07687, EC 4.2.1.17
   3-Hydroxy-OPC4-CoA <-> H2O + trans-2-Enoyl-OPC4-CoA  (cytosol)
   Genes: (GJPNBCKF_01067 or GJPNBCKF_03124) and (GJPNBCKF_03970 or GJPNBCKF_03971)

60. 3-hydroxy-5-methylhex-4-enoyl-CoA hydro-lyase, EC 4.2.1.17
   H2O + (2E)-5-Methylhexa-2,4-dienoyl-CoA <-> 3-Hydroxy-5-methylhex-4-enoyl-CoA  (cytosol)
   Genes: (GJPNBCKF_01067 or GJPNBCKF_03124) and (GJPNBCKF_03970 or GJPNBCKF_03971)

61. 3-hydroxy-5-methylhex-4-enoyl-CoA:NAD+ oxidoreductase, EC 1.1.1.35
   NAD + 3-Hydroxy-5-methylhex-4-enoyl-CoA <-> H+ + NADH + 5-Methyl-3-oxo-4-hexenoyl-CoA  (cytosol)
   Genes: (GJPNBCKF_01067 or GJPNBCKF_03124) and GJPNBCKF_03969

62. 3-hydroxyacyl-CoA dehydratase (3-hydroxyoctadecanoyl-CoA), EC 4.2.1.17
   (S)-3-Hydroxyoctadecanoyl-CoA <-> H2O + (2E)-Octadecenoyl-CoA  (cytosol)
   Genes: (GJPNBCKF_01067 or GJPNBCKF_03124) and (GJPNBCKF_03970 or GJPNBCKF_03971)

63. 3-hydroxyacyl-CoA dehydrogenase (3-oxooctadecanoyl-CoA), EC 1.1.1.35
   NAD + (S)-3-Hydroxyoctadecanoyl-CoA -> H+ + NADH + 3-Oxostearoyl-CoA  (cytosol)
   Genes: (GJPNBCKF_01067 or GJPNBCKF_03124) and GJPNBCKF_03969

64. 3-ketoacyl-CoA thiolase, EC 2.3.1.16
   CoA + 3-Oxostearoyl-CoA -> H+ + Acetyl-CoA + Palmitoyl-CoA  (cytosol)
   Genes: GJPNBCKF_00898 or GJPNBCKF_00947 or GJPNBCKF_01068 or GJPNBCKF_03123 or GJPNBCKF_03967

65. Palmitoyl-CoA:oxygen 2-oxidoreductase, EC 1.3.8.8
   H+ + FAD + Palmitoyl-CoA -> FADH2 + (2E)-Hexadecenoyl-CoA  (cytosol)
   Genes: GJPNBCKF_03742

66. Enoyl-CoA hydratase, EC 4.2.1.17
   H2O + H+ + Methacrylyl-CoA <-> 3-Hydroxyisobutyryl-CoA  (cytosol)
   Genes: (GJPNBCKF_01067 or GJPNBCKF_03124) and (GJPNBCKF_03970 or GJPNBCKF_03971)

67. 3-Hydroxy-2-methylpropanoate:NAD+ oxidoreductase, EC 1.1.1.35
   NAD + (2R)-3-hydroxy-2-methylpropanoate <-> H+ + NADH + (2S)-2-methyl-3-oxopropanoate  (cytosol)
   Genes: (GJPNBCKF_01067 or GJPNBCKF_03124) and GJPNBCKF_03969

Genes: GJPNBCKF_00898, GJPNBCKF_00947, GJPNBCKF_01068, GJPNBCKF_03123, GJPNBCKF_03967, GJPNBCKF_00184, GJPNBCKF_01535, GJPNBCKF_03742, GJPNBCKF_01067, GJPNBCKF_03124, GJPNBCKF_03969, GJPNBCKF_03970, GJPNBCKF_03971

Subsystem: 2-methyl-branched fatty acid beta-oxidation